filtered-Reactions.tbl (DriesClose/Validation-PaRMMoSaHN): CDP-6-deoxy-D-gulose biosynthesis
Organism: an organism or community that the file does not name
5 reactions and 2 genes.

1. alpha-D-Glucose 1-phosphate 1,6-phosphomutase (rxn00704_c0), EC 5.4.2.2, 2.7.5.1
   Glucose-1-phosphate ⇌ D-glucose-6-phosphate  (cytosol)
   Genes: KMAKEL_12635
   KEGG R08639; MetaNetX MNXR102548

2. D-Ribose 1,5-phosphomutase (rxn00778_c0), EC 5.4.2.7, 2.7.5.6
   Ribose 1-phosphate ⇌ ribose-5-phosphate  (cytosol)
   Genes: KMAKEL_08225 or KMAKEL_12635
   MetaNetX MNXR106810

3. alpha-D-Hexose 1-phosphate 1,6-phosphomutase (rxn02379_c0), EC 5.4.2.2, 2.7.5.1
   alpha-D-Hexose 1-phosphate ⇌ alpha-D-Hexose 6-phosphate  (cytosol)
   Genes: KMAKEL_12635
   KEGG R03319; MetaNetX MNXR108091

4. alpha-D-glucose 1,6-phosphomutase (rxn12204_c0), EC 5.4.2.2, 2.7.5.1
   Glucose-1-phosphate ⇌ beta-D-Glucose 6-phosphate  (cytosol)
   Genes: KMAKEL_12635

5. D-Ribose 1,5-phosphomutase (rxn15115_c0), EC 5.4.2.7, 2.7.5.6
   Ribose 1-phosphate ⇌ alpha-D-Ribose 5-phosphate  (cytosol)
   Genes: KMAKEL_08225 or KMAKEL_12635